One subsystem of Path2Models BMID000000140730, a genome-scale metabolic model of Staphylococcus aureus (strain ED98): 1 reaction and 1 gene.
The model assigns no subsystems; reactions are grouped by the KEGG pathway of their KEGG reaction, so a group may be only a fragment of its pathway. Arrows are two-way because the pipeline did not curate directions.

1. farnesyl-diphosphate:farnesyl-diphosphate farnesyltransferase, EC 2.5.1.-, 2.5.1.103, 2.5.1.21, 2.5.1.96
   2 Farnesyl diphosphate <=> diphosphate(3-) + presqualene diphosphate  (intracellular)
   Genes: SAAV_2628
   KEGG R00702

Subsystem: Sesquiterpenoid and triterpenoid biosynthesis